Metabolic pathways - Prionailurus viverrinus (fishing cat) (part 6 of 15)
KEGG pathway pviv01100
Organism: Prionailurus viverrinus (fishing cat) (Eukaryotes > Animals > Mammals > Carnivora)
Projected from a reference pathway through KEGG orthologs, so not all of it need apply to this organism.

[Proline biosynthesis, glutamate => proline (module M00015, complete in this genome)]
Step 1: L-Glutamate <=> L-Glutamyl 5-phosphate. ATP + L-Glutamate <=> ADP + L-Glutamyl 5-phosphate (R00239, EC 2.7.2.11). Catalysed by delta-1-pyrroline-5-carboxylate synthetase: ALDH18A1 (125148035).
Step 2: L-Glutamyl 5-phosphate <=> L-Glutamate 5-semialdehyde. L-Glutamate 5-semialdehyde + Orthophosphate + NADP+ <=> L-Glutamyl 5-phosphate + NADPH + H+ (R03313, EC 1.2.1.41). Catalysed by delta-1-pyrroline-5-carboxylate synthetase: ALDH18A1.
Step 3: L-Glutamate 5-semialdehyde <=> (S)-1-Pyrroline-5-carboxylate. L-Glutamate 5-semialdehyde <=> (S)-1-Pyrroline-5-carboxylate + H2O (R03314). Non-enzymatic.
Step 4: (S)-1-Pyrroline-5-carboxylate <=> L-Proline. Reaction R01251 (PYCR1, PYCR3, PYCR2), as in step 3 of module M00972.

[Acylglycerol degradation (module M00098, complete in this genome)]
Step 1: Triacylglycerol <=> 1,2-Diacyl-sn-glycerol. Triacylglycerol + H2O <=> 1,2-Diacyl-sn-glycerol + Fatty acid (R02250, EC 3.1.1.3). Catalysed by bile salt-stimulated lipase: CEL (125150520); patatin-like phospholipase domain-containing protein 3: PNPLA3 (125170050); pancreatic triacylglycerol lipase: PNLIP (125148015); pancreatic lipase-related protein 1: PNLIPRP1 (125148016); pancreatic lipase-related protein 2: 125148006; pancreatic lipase-related protein 3: PNLIPRP3 (125148199); gastric triacylglycerol lipase: LIPF (125148088); patatin-like phospholipase domain-containing protein 2: PNPLA2 (125176697); hepatic triacylglycerol lipase: LIPC (125168967); endothelial lipase: LIPG (125148590).
Step 2: 1,2-Diacyl-sn-glycerol <=> 1-Acylglycerol. 1,2-Diacyl-sn-glycerol + H2O <=> 1-Acylglycerol + Fatty acid (R02687, EC 3.1.1.3). Catalysed by bile salt-stimulated lipase: CEL; patatin-like phospholipase domain-containing protein 3: PNPLA3; pancreatic triacylglycerol lipase: PNLIP; pancreatic lipase-related protein 1: PNLIPRP1; pancreatic lipase-related protein 2: 125148006; pancreatic lipase-related protein 3: PNLIPRP3; gastric triacylglycerol lipase: LIPF; patatin-like phospholipase domain-containing protein 2: PNPLA2; hepatic triacylglycerol lipase: LIPC; endothelial lipase: LIPG.
Step 3: 1-Acylglycerol <=> Glycerol. 1-Acylglycerol + H2O <=> Glycerol + Fatty acid (R01351, EC 3.1.1.23). Catalysed by acylglycerol lipase: MGLL (125161062); abhydrolase domain-containing protein 16A: ABHD16A (125165430).

[Propanoyl-CoA metabolism, propanoyl-CoA => succinyl-CoA (module M00741, complete in this genome)]
Step 1: Propanoyl-CoA <=> (S)-Methylmalonyl-CoA. ATP + Propanoyl-CoA + HCO3- <=> ADP + Orthophosphate + (S)-Methylmalonyl-CoA (R01859, EC 6.4.1.3). Catalysed by propionyl-CoA carboxylase alpha subunit: PCCA (125168189); propionyl-CoA carboxylase beta subunit: PCCB (125174673).
Step 2: (S)-Methylmalonyl-CoA <=> (R)-Methylmalonyl-CoA. (R)-Methylmalonyl-CoA <=> (S)-Methylmalonyl-CoA (R02765, EC 5.1.99.1). Catalysed by methylmalonyl-CoA/ethylmalonyl-CoA epimerase: MCEE (125168777).
Step 3: (R)-Methylmalonyl-CoA <=> Succinyl-CoA (R00833, EC 5.4.99.2). Catalysed by methylmalonyl-CoA mutase: MMUT (125165728).

[Betaine biosynthesis, choline => betaine (module M00555, complete in this genome)]
Step 1: Choline <=> Betaine aldehyde. Choline + Acceptor <=> Betaine aldehyde + Reduced acceptor (R01025, EC 1.1.99.1). Catalysed by choline dehydrogenase: CHDH (125160945).
Step 2: Betaine aldehyde <=> Betaine. Betaine aldehyde + NAD+ + H2O <=> Betaine + NADH + 2 H+ (R02565, EC 1.2.1.8). Catalysed by aldehyde dehydrogenase family 7 member A1: ALDH7A1. Alternatively: Betaine aldehyde + NADP+ + H2O <=> Betaine + NADPH + 2 H+ (R02566, EC 1.2.1.8). Catalysed by aldehyde dehydrogenase family 7 member A1: ALDH7A1.

[Glycosphingolipid biosynthesis, ganglio series, LacCer => GT3 (module M00069, complete in this genome)]
Step 1: Lactosylceramide <=> GM3. CMP-N-acetylneuraminate + Lactosylceramide <=> CMP + GM3 (R05937, EC 2.4.3.9). Catalysed by lactosylceramide alpha-2,3-sialyltransferase (sialyltransferase 9): ST3GAL5 (125161794).
Step 2: GM3 <=> GD3. CMP-N-acetylneuraminate + GM3 <=> CMP + GD3 (R05940, EC 2.4.3.8). Catalysed by alpha-N-acetylneuraminate alpha-2,8-sialyltransferase (sialyltransferase 8A): ST8SIA1 (125171212).
Step 3: GD3 <=> GT3. CMP-N-acetylneuraminate + GD3 <=> CMP + GT3 (R05947, EC 2.4.3.8). Catalysed by alpha-N-acetyl-neuraminate alpha-2,8-sialyltransferase (sialyltransferase 8E): ST8SIA5 (125149173); alpha-N-acetylneuraminate alpha-2,8-sialyltransferase (sialyltransferase 8A): ST8SIA1.

[Phosphatidylcholine (PC) biosynthesis, choline => PC (module M00090, complete in this genome)]
Step 1: Choline <=> Choline phosphate. ATP + Choline <=> ADP + Choline phosphate (R01021, EC 2.7.1.32). Catalysed by choline/ethanolamine kinase: CHKB (125170237), CHKA (125176260).
Step 2: Choline phosphate <=> CDP-choline. CTP + Choline phosphate <=> Diphosphate + CDP-choline (R01890, EC 2.7.7.15). Catalysed by choline-phosphate cytidylyltransferase: PCYT1B (125157211), PCYT1A (125174947).
Step 3: CDP-choline <=> Phosphatidylcholine. CDP-choline + 1,2-Diacyl-sn-glycerol <=> CMP + Phosphatidylcholine (R01321, EC 2.7.8.2). Catalysed by diacylglycerol cholinephosphotransferase: CHPT1 (125171034); choline/ethanolamine phosphotransferase: CEPT1 (125173009).

[Phosphatidylcholine (PC) biosynthesis, PE => PC (module M00091, complete in this genome)]
Step 1: Phosphatidylethanolamine <=> Phosphatidyl-N-methylethanolamine. S-Adenosyl-L-methionine + Phosphatidylethanolamine <=> S-Adenosyl-L-homocysteine + Phosphatidyl-N-methylethanolamine (R02056, EC 2.1.1.17). Catalysed by phosphatidylethanolamine/phosphatidyl-N-methylethanolamine N-methyltransferase: PEMT (125151447).
Step 2: Phosphatidyl-N-methylethanolamine <=> Phosphatidyl-N-dimethylethanolamine. S-Adenosyl-L-methionine + Phosphatidyl-N-methylethanolamine <=> S-Adenosyl-L-homocysteine + Phosphatidyl-N-dimethylethanolamine (R03424, EC 2.1.1.71). Catalysed by phosphatidylethanolamine/phosphatidyl-N-methylethanolamine N-methyltransferase: PEMT.
Step 3: Phosphatidyl-N-dimethylethanolamine <=> Phosphatidylcholine. S-Adenosyl-L-methionine + Phosphatidyl-N-dimethylethanolamine <=> S-Adenosyl-L-homocysteine + Phosphatidylcholine (R01320, EC 2.1.1.71). Catalysed by phosphatidylethanolamine/phosphatidyl-N-methylethanolamine N-methyltransferase: PEMT.

[Phosphatidylethanolamine (PE) biosynthesis, ethanolamine => PE (module M00092, complete in this genome)]
Step 1: Ethanolamine <=> Ethanolamine phosphate. ATP + Ethanolamine <=> ADP + Ethanolamine phosphate (R01468, EC 2.7.1.82). Catalysed by ethanolamine kinase: ETNK2 (125155142), ETNK1 (125169964); choline/ethanolamine kinase: CHKB, CHKA.
Step 2: Ethanolamine phosphate <=> CDP-ethanolamine. CTP + Ethanolamine phosphate <=> Diphosphate + CDP-ethanolamine (R02038, EC 2.7.7.14). Catalysed by ethanolamine-phosphate cytidylyltransferase: PCYT2 (125151631).
Step 3: CDP-ethanolamine <=> Phosphatidylethanolamine. CDP-ethanolamine + 1,2-Diacyl-sn-glycerol <=> CMP + Phosphatidylethanolamine (R02057, EC 2.7.8.1). Catalysed by ethanolaminephosphotransferase: SELENOI (125163086); choline/ethanolamine phosphotransferase: CEPT1.

[Glycogen biosynthesis, glucose-1P => glycogen/starch (module M00854, complete in this genome)]
Step 1: D-Glucose 1-phosphate <=> UDP-glucose. Reaction R00289 (UGP2), as in step 1 of module M00129.
Step 2: UDP-glucose <=> Amylose. UDP-glucose + Amylose <=> UDP + Amylose (R00292, EC 2.4.1.11). Catalysed by glycogen synthase: GYS1 (125153000), GYS2 (125170279); glycogenin: GYG2 (125159256), GYG1 (125175220).
Step 3: From the substrate of step 1: D-Glucose 1-phosphate <=> ADP-glucose. Reaction R00948. No gene is listed for this step.
Step 4: ADP-glucose <=> Amylose. Reaction R02421. No gene is listed for this step.
Step 5: Amylose <=> Starch (R02110, EC 2.4.1.18). Catalysed by 1,4-alpha-glucan branching enzyme: GBE1 (125175093).

[Lipoic acid biosynthesis, animals and bacteria, octanoyl-ACP => dihydrolipoyl-H => dihydrolipoyl-E2 (module M00883, complete in this genome)]
Step 1: Octanoyl-[acp] <=> [Glycine cleavage system H]-N6-octanoyl-L-lysine. Octanoyl-[acp] + Glycine cleavage system H <=> [Glycine cleavage system H]-N6-octanoyl-L-lysine + Acyl-carrier protein (R12428, EC 2.3.1.181). Catalysed by lipoyl(octanoyl) transferase 2: LIPT2 (125175964).
Step 2: [Glycine cleavage system H]-N6-octanoyl-L-lysine <=> Dihydrolipoylprotein. [Glycine cleavage system H]-N6-octanoyl-L-lysine + [Fe-S] cluster scaffold protein carrying a [4Fe-4S]2+ cluster + 2 S-Adenosyl-L-methionine + 2 Reduced [2Fe-2S] ferredoxin + 8 H+ <=> Dihydrolipoylprotein + [Fe-S] cluster scaffold protein + 2 Hydrogen sulfide + 4 Fe2+ + 2 L-Methionine + 2 5'-Deoxyadenosine + 2 Oxidized [2Fe-2S] ferredoxin (R12424, EC 2.8.1.8). Catalysed by lipoyl synthase: LIAS (125163882).
Step 3: Dihydrolipoylprotein <=> Enzyme N6-(dihydrolipoyl)lysine. Dihydrolipoylprotein + Lipoyl-carrier protein E2 <=> Glycine cleavage system H + Enzyme N6-(dihydrolipoyl)lysine (R12432, EC 2.3.1.204). Catalysed by lipoyltransferase 1: LIPT1 (125162066).

[Betaine metabolism, animals, betaine => glycine (module M00974, complete in this genome)]
Step 1: Betaine <=> N,N-Dimethylglycine. Betaine + L-Homocysteine <=> N,N-Dimethylglycine + L-Methionine (R02821, EC 2.1.1.5). Catalysed by betaine-homocysteine S-methyltransferase: 125161206.
Step 2: N,N-Dimethylglycine <=> Sarcosine. N,N-Dimethylglycine + Tetrahydrofolate + Electron-transferring flavoprotein <=> Sarcosine + 5,10-Methylenetetrahydrofolate + Reduced electron-transferring flavoprotein (R01565, EC 1.5.8.4). Catalysed by dimethylglycine dehydrogenase: DMGDH (125172158).
Step 3: Sarcosine <=> Glycine. Sarcosine + Tetrahydrofolate + Electron-transferring flavoprotein <=> Glycine + 5,10-Methylenetetrahydrofolate + Reduced electron-transferring flavoprotein (R00611, EC 1.5.8.3). Catalysed by sarcosine dehydrogenase: SARDH (125150065).

[GDP-Man biosynthesis, Man => GDP-Man (module M01015, complete in this genome)]
Step 1: D-Mannose <=> D-Mannose 6-phosphate. ATP + D-Mannose <=> ADP + D-Mannose 6-phosphate (R01326, EC 2.7.1.1). Catalysed by hexokinase: HK1, HKDC1, HK3, HK2.
Step 2: D-Mannose 6-phosphate <=> D-Mannose 1-phosphate (R01818, EC 5.4.2.8). Catalysed by phosphomannomutase: PMM2 (125153956), PMM1 (125170807).
Step 3: D-Mannose 1-phosphate <=> GDP-mannose. GTP + D-Mannose 1-phosphate <=> Diphosphate + GDP-mannose (R00885, EC 2.7.7.13). Catalysed by mannose-1-phosphate guanylyltransferase: GMPPB (125160675), GMPPA (125173729).

[GABA biosynthesis, eukaryotes, putrescine => GABA (module M00135, complete in this genome)]
Step 1: Putrescine <=> N-Acetylputrescine. Reaction R01156. No gene is listed for this step.
Step 2: N-Acetylputrescine <=> N4-Acetylaminobutanal. N-Acetylputrescine + H2O + Oxygen <=> N4-Acetylaminobutanal + Ammonia + Hydrogen peroxide (R04025, EC 1.4.3.4). Catalysed by monoamine oxidase: 125157308, MAOB (125157821).
Step 3: N4-Acetylaminobutanal <=> 4-Acetamidobutanoate. N4-Acetylaminobutanal + NAD+ + H2O <=> 4-Acetamidobutanoate + NADH + H+ (R05050, EC 1.2.1.3). Catalysed by aldehyde dehydrogenase (NAD+): ALDH2 (125148910), ALDH3A2 (125151430), ALDH16A1 (125152991); aldehyde dehydrogenase family 9 member A1: ALDH9A1 (125155854); aldehyde dehydrogenase family 7 member A1: ALDH7A1.
Step 4: 4-Acetamidobutanoate <=> 4-Aminobutanoate. Reaction R01987. No gene is listed for this step.

[Lactosylceramide biosynthesis (module M00066, complete in this genome)]
Step 1: N-Acylsphingosine <=> Glucosylceramide. UDP-glucose + N-Acylsphingosine <=> UDP + Glucosylceramide (R01497, EC 2.4.1.80). Catalysed by ceramide glucosyltransferase: UGCG (125149941).
Step 2: Glucosylceramide <=> Lactosylceramide. Glucosylceramide + UDP-alpha-D-galactose <=> Lactosylceramide + UDP (R03354, EC 2.4.1.274). Catalysed by beta-1,4-galactosyltransferase 6: B4GALT6 (125149466); beta-1,4-galactosyltransferase 5: B4GALT5 (125162381).

[Glutathione biosynthesis, glutamate => glutathione (module M00118, complete in this genome)]
Step 1: L-Glutamate <=> gamma-L-Glutamyl-L-cysteine. ATP + L-Glutamate + L-Cysteine <=> ADP + Orthophosphate + gamma-L-Glutamyl-L-cysteine (R00894, EC 6.3.2.2). Catalysed by glutamate---cysteine ligase catalytic subunit: GCLC (125165427); glutamate---cysteine ligase regulatory subunit: GCLM (125172012).
Step 2: gamma-L-Glutamyl-L-cysteine <=> Glutathione. ATP + gamma-L-Glutamyl-L-cysteine + Glycine <=> ADP + Orthophosphate + Glutathione (R00497, EC 6.3.2.3). Catalysed by glutathione synthase: GSS (125161675).

[Cholecalciferol biosynthesis (module M00103, complete in this genome)]
Step 1: 7-Dehydrocholesterol <=> Vitamin D3. 7-Dehydrocholesterol + hn <=> Vitamin D3 (R03311). Non-enzymatic.
Step 2: Vitamin D3 <=> Calcidiol. Calcidiol + [Oxidized NADPH---hemoprotein reductase] + H2O <=> Vitamin D3 + [Reduced NADPH---hemoprotein reductase] + Oxygen (R03611, EC 1.14.14.24). Catalysed by vitamin D 25-hydroxylase: 125147201.
Step 3: Calcidiol <=> Calcitriol. Calcidiol + 2 Reduced adrenal ferredoxin + 2 H+ + Oxygen <=> Calcitriol + Oxidized adrenal ferredoxin + H2O (R03610, EC 1.14.15.18). Catalysed by calcidiol 1-monooxygenase (25-hydroxyvitamin D3 1alpha-hydroxylase): 125169980.

[Sphingosine degradation (module M00100, complete in this genome)]
Step 1: Sphingosine <=> Sphingosine 1-phosphate. Sphingosine + ATP <=> Sphingosine 1-phosphate + ADP (R01926, EC 2.7.1.91). Catalysed by sphingosine kinase: SPHK1 (125151970), SPHK2 (125152726).
Step 2: Sphingosine 1-phosphate <=> Ethanolamine phosphate. Sphingosine 1-phosphate <=> Ethanolamine phosphate + Hexadecenal (R06516, EC 4.1.2.27). Catalysed by sphinganine-1-phosphate aldolase: SGPL1 (125147460).

[Glycosphingolipid biosynthesis, globo-series, LacCer => Gb4Cer (module M00068, complete in this genome)]
Step 1: Lactosylceramide <=> Globotriaosylceramide. UDP-D-galactose + Lactosylceramide <=> UDP + Globotriaosylceramide (R05960, EC 2.4.1.228). Catalysed by lactosylceramide 4-alpha-galactosyltransferase: A4GALT (125170301).
Step 2: Globotriaosylceramide <=> Globoside. UDP-N-acetyl-D-galactosamine + Globotriaosylceramide <=> UDP + Globoside (R05962, EC 2.4.1.79). Catalysed by galactosylgalactosylglucosylceramide beta-D-acetylgalactosaminyltransferase: B3GALNT1 (125174722).

[Glycosphingolipid biosynthesis, lacto-series, LacCer => Lc4Cer (module M00070, complete in this genome)]
Step 1: Lactosylceramide <=> Lc3Cer. UDP-N-acetyl-D-glucosamine + Lactosylceramide <=> UDP + Lc3Cer (R05971, EC 2.4.1.206). Catalysed by beta-1,3-N-acetylglucosaminyltransferase 5: B3GNT5 (125175241).
Step 2: Lc3Cer <=> Lc4Cer. UDP-D-galactose + Lc3Cer <=> UDP + Lc4Cer (R06006, EC 2.4.1.86). Catalysed by beta-1,3-galactosyltransferase 5: B3GALT5 (125175434); beta-1,3-galactosyltransferase 1: B3GALT1 (125171859); beta-1,3-galactosyltransferase 2: B3GALT2 (125155217).

[Glycogen degradation, glycogen => glucose-6P (module M00855, complete in this genome)]
Step 1: Starch <=> D-Glucose 1-phosphate. Starch + Orthophosphate <=> Amylose + D-Glucose 1-phosphate (R02111, EC 2.4.1.1). Catalysed by glycogen phosphorylase: PYGM (125147098), PYGB (125161836), PYGL (125167706); glycogen debranching enzyme: AGL (125172024).
Step 2: D-Glucose 1-phosphate <=> D-Glucose 6-phosphate (R08639, EC 5.4.2.2). Catalysed by phosphoglucomutase: PGM1 (125173426).

[GDP-L-Fuc biosynthesis, GDP-Man => GDP-L-Fuc (module M01016, complete in this genome)]
Step 1: GDP-mannose <=> GDP-4-dehydro-6-deoxy-D-mannose. GDP-mannose <=> GDP-4-dehydro-6-deoxy-D-mannose + H2O (R00888, EC 4.2.1.47). Catalysed by GDPmannose 4,6-dehydratase: GMDS (125165371).
Step 2: GDP-4-dehydro-6-deoxy-D-mannose <=> GDP-L-fucose. GDP-L-fucose + NADP+ <=> GDP-4-dehydro-6-deoxy-D-mannose + NADPH + H+ (R05692, EC 1.1.1.271). Catalysed by GDP-L-fucose synthase: GFUS (125156668).

[GDP-L-Fuc biosynthesis, L-Fuc => GDP-L-Fuc (module M01001, complete in this genome)]
Step 1: L-Fucose <=> L-Fucose 1-phosphate. ATP + L-Fucose <=> ADP + L-Fucose 1-phosphate (R03161, EC 2.7.1.52). Catalysed by fucokinase: FCSK (125152875).
Step 2: L-Fucose 1-phosphate <=> GDP-L-fucose. GTP + L-Fucose 1-phosphate <=> Diphosphate + GDP-L-fucose (R01951, EC 2.7.7.30). Catalysed by fucose-1-phosphate guanylyltransferase: FPGT (125173625).

[Bile acid biosynthesis, cholesterol => cholate/chenodeoxycholate (module M00104, partly present)]
Step 1: Cholesterol <=> 7alpha-Hydroxycholesterol. Cholesterol + Oxygen + [Reduced NADPH---hemoprotein reductase] <=> 7alpha-Hydroxycholesterol + [Oxidized NADPH---hemoprotein reductase] + H2O (R01463, EC 1.14.14.23). Catalysed by cholesterol 7alpha-monooxygenase: 125156683.
Step 2: 7alpha-Hydroxycholesterol <=> 7alpha-Hydroxycholest-4-en-3-one. 7alpha-Hydroxycholesterol + NAD+ <=> 7alpha-Hydroxycholest-4-en-3-one + NADH + H+ (R04263, EC 1.1.1.181). Catalysed by cholest-5-ene-3beta,7alpha-diol 3beta-dehydrogenase: HSD3B7 (125154174).
Step 3: 7alpha-Hydroxycholest-4-en-3-one <=> 4-Cholesten-7alpha,12alpha-diol-3-one. 7alpha-Hydroxycholest-4-en-3-one + [Reduced NADPH---hemoprotein reductase] + Oxygen <=> 4-Cholesten-7alpha,12alpha-diol-3-one + [Oxidized NADPH---hemoprotein reductase] + H2O (R04826, EC 1.14.14.139). Catalysed by sterol 12-alpha-hydroxylase: 125174942.
Step 4: 4-Cholesten-7alpha,12alpha-diol-3-one <=> 7alpha,12alpha-Dihydroxy-5beta-cholestan-3-one. 7alpha,12alpha-Dihydroxy-5beta-cholestan-3-one + NADP+ <=> 4-Cholesten-7alpha,12alpha-diol-3-one + NADPH + H+ (R04823, EC 1.3.1.3). Catalysed by 3-oxo-5-beta-steroid 4-dehydrogenase: AKR1D1 (125148272).
Step 5: 7alpha,12alpha-Dihydroxy-5beta-cholestan-3-one <=> 3alpha,7alpha,12alpha-Trihydroxy-5beta-cholestane. Reaction R04824 or R04825. No gene is listed for this step.
Step 6: 3alpha,7alpha,12alpha-Trihydroxy-5beta-cholestane <=> 3alpha,7alpha,12alpha,26-Tetrahydroxy-5beta-cholestane. 3alpha,7alpha,12alpha-Trihydroxy-5beta-cholestane + Oxygen + 2 H+ + 2 Reduced adrenal ferredoxin <=> 3alpha,7alpha,12alpha,26-Tetrahydroxy-5beta-cholestane + H2O + 2 Oxidized adrenal ferredoxin (R04807, EC 1.14.15.15). Catalysed by cholestanetriol 26-monooxygenase: 125173721.
Step 7: 3alpha,7alpha,12alpha,26-Tetrahydroxy-5beta-cholestane <=> 3alpha,7alpha,12alpha-Trihydroxy-5beta-cholestan-26-al (R08759, EC 1.14.15.15). Catalysed by cholestanetriol 26-monooxygenase: 125173721.
Step 8: 3alpha,7alpha,12alpha-Trihydroxy-5beta-cholestan-26-al <=> 3alpha,7alpha,12alpha-Trihydroxy-5beta-cholestanoate. 3alpha,7alpha,12alpha-Trihydroxy-5beta-cholestan-26-al + Oxygen + 2 H+ + 2 Reduced adrenal ferredoxin <=> 3alpha,7alpha,12alpha-Trihydroxy-5beta-cholestanoate + H2O + 2 Oxidized adrenal ferredoxin (R08761, EC 1.14.15.15). Catalysed by cholestanetriol 26-monooxygenase: 125173721.
Step 9: 3alpha,7alpha,12alpha-Trihydroxy-5beta-cholestanoate <=> (25R)-3alpha,7alpha,12alpha-Trihydroxy-5beta-cholestan-26-oyl-CoA. 3alpha,7alpha,12alpha-Trihydroxy-5beta-cholestanoate + ATP + CoA <=> (25R)-3alpha,7alpha,12alpha-Trihydroxy-5beta-cholestan-26-oyl-CoA + AMP + Diphosphate (R08733, EC 6.2.1.7). Catalysed by solute carrier family 27 (fatty acid transporter), member 5: SLC27A5 (125152405).
Step 10: (25R)-3alpha,7alpha,12alpha-Trihydroxy-5beta-cholestan-26-oyl-CoA <=> (25S)-3alpha,7alpha,12alpha-Trihydroxy-5beta-cholestan-26-oyl-CoA (R08734, EC 5.1.99.4). Catalysed by alpha-methylacyl-CoA racemase: AMACR (125172316).
Step 11: (25S)-3alpha,7alpha,12alpha-Trihydroxy-5beta-cholestan-26-oyl-CoA <=> (24E)-3alpha,7alpha,12alpha-Trihydroxy-5beta-cholest-24-enoyl-CoA. Reaction R08735 (ACOX2), as in step 1 of module M00862.
Step 12: (24E)-3alpha,7alpha,12alpha-Trihydroxy-5beta-cholest-24-enoyl-CoA <=> (24R,25R)-3alpha,7alpha,12alpha,24-Tetrahydroxy-5beta-cholestanoyl-CoA. Reaction R04813 (HSD17B4), as in step 2 of module M00862.
Step 13: (24R,25R)-3alpha,7alpha,12alpha,24-Tetrahydroxy-5beta-cholestanoyl-CoA <=> 3alpha,7alpha,12alpha-Trihydroxy-5beta-24-oxocholestanoyl-CoA. Reaction R04812 (HSD17B4), as in step 3 of module M00862.
Step 14: 3alpha,7alpha,12alpha-Trihydroxy-5beta-24-oxocholestanoyl-CoA <=> Choloyl-CoA. Reaction R03719 (SCP2), as in step 4 of module M00862.
Step 15: Choloyl-CoA <=> Cholic acid. Choloyl-CoA + H2O <=> Cholic acid + CoA (R07296, EC 3.1.2.27). Catalysed by acyl-CoA thioesterase 8: ACOT8 (125161545).
Step 16: From the product of step 2: 7alpha-Hydroxycholest-4-en-3-one <=> 7alpha-Hydroxy-5beta-cholestan-3-one. 7alpha-Hydroxy-5beta-cholestan-3-one + NADP+ <=> 7alpha-Hydroxycholest-4-en-3-one + NADPH + H+ (R04817, EC 1.3.1.3). Catalysed by 3-oxo-5-beta-steroid 4-dehydrogenase: AKR1D1.
Step 17: 7alpha-Hydroxy-5beta-cholestan-3-one <=> 3alpha,7alpha-Dihydroxy-5beta-cholestane. Reaction R04818 or R04819. No gene is listed for this step.
Step 18: 3alpha,7alpha-Dihydroxy-5beta-cholestane <=> 3alpha,7alpha,26-Trihydroxy-5beta-cholestane. 3alpha,7alpha-Dihydroxy-5beta-cholestane + Oxygen + 2 H+ + 2 Reduced adrenal ferredoxin <=> 3alpha,7alpha,26-Trihydroxy-5beta-cholestane + H2O + 2 Oxidized adrenal ferredoxin (R04806, EC 1.14.15.15). Catalysed by cholestanetriol 26-monooxygenase: 125173721.
Step 19: 3alpha,7alpha,26-Trihydroxy-5beta-cholestane <=> 3alpha,7alpha-Dihydroxy-5beta-cholestan-26-al (R08758, EC 1.14.15.15). Catalysed by cholestanetriol 26-monooxygenase: 125173721.
Step 20: 3alpha,7alpha-Dihydroxy-5beta-cholestan-26-al <=> 3alpha,7alpha-Dihydroxy-5beta-cholestanate. 3alpha,7alpha-Dihydroxy-5beta-cholestan-26-al + Oxygen + 2 H+ + 2 Reduced adrenal ferredoxin <=> 3alpha,7alpha-Dihydroxy-5beta-cholestanate + H2O + 2 Oxidized adrenal ferredoxin (R08760, EC 1.14.15.15). Catalysed by cholestanetriol 26-monooxygenase: 125173721.
Step 21: 3alpha,7alpha-Dihydroxy-5beta-cholestanate <=> (25R)-3alpha,7alpha-Dihydroxy-5beta-cholestanoyl-CoA. 3alpha,7alpha-Dihydroxy-5beta-cholestanate + ATP + CoA <=> (25R)-3alpha,7alpha-Dihydroxy-5beta-cholestanoyl-CoA + AMP + Diphosphate (R08738, EC 6.2.1.7). Catalysed by solute carrier family 27 (fatty acid transporter), member 5: SLC27A5.
Step 22: (25R)-3alpha,7alpha-Dihydroxy-5beta-cholestanoyl-CoA <=> (25S)-3alpha,7alpha-Dihydroxy-5beta-cholestanoyl-CoA (R08739, EC 5.1.99.4). Catalysed by alpha-methylacyl-CoA racemase: AMACR.
Step 23: (25S)-3alpha,7alpha-Dihydroxy-5beta-cholestanoyl-CoA <=> (24E)-3alpha,7alpha-Dihydroxy-5beta-cholest-24-enoyl-CoA. Reaction R08740 (ACOX2), as in step 5 of module M00862.
Step 24: (24E)-3alpha,7alpha-Dihydroxy-5beta-cholest-24-enoyl-CoA <=> (24R,25R)-3alpha,7alpha,24-Trihydroxy-5beta-cholestanoyl-CoA. Reaction R04809 (HSD17B4), as in step 6 of module M00862.
Step 25: (24R,25R)-3alpha,7alpha,24-Trihydroxy-5beta-cholestanoyl-CoA <=> 3alpha,7alpha-Dihydroxy-5beta-24-oxocholestanoyl-CoA. Reaction R04810 (HSD17B4), as in step 7 of module M00862.
Step 26: 3alpha,7alpha-Dihydroxy-5beta-24-oxocholestanoyl-CoA <=> Chenodeoxycholoyl-CoA. Reaction R04811 (SCP2), as in step 8 of module M00862.
Step 27: Chenodeoxycholoyl-CoA <=> Chenodeoxycholate. Chenodeoxycholate + CoA <=> Chenodeoxycholoyl-CoA + H2O (R03974, EC 3.1.2.27). Catalysed by acyl-CoA thioesterase 8: ACOT8.

[Photorespiration (module M00532, partly present)]
Step 1: D-Ribulose 1,5-bisphosphate <=> 2-Phosphoglycolate + 3-Phospho-D-glycerate. Reaction R03140. No gene is listed for this step.
Step 2: 2-Phosphoglycolate <=> Glycolate. 2-Phosphoglycolate + H2O <=> Glycolate + Orthophosphate (R01334, EC 3.1.3.18). Catalysed by phosphoglycolate phosphatase: PGP (125154796).
Step 3: Glycolate + Oxygen <=> Glyoxylate + Hydrogen peroxide (R00475, EC 1.1.3.15). Catalysed by (S)-2-hydroxy-acid oxidase: HAO1 (125162680), HAO2 (125173424).
Step 4: Hydrogen peroxide => Oxygen. 2 Hydrogen peroxide <=> Oxygen + 2 H2O (R00009, EC 1.11.1.6). Catalysed by catalase: CAT (125176316).
Step 5: From the product of step 3: Glyoxylate + L-Glutamate <=> 2-Oxoglutarate + Glycine. Glycine + 2-Oxoglutarate <=> Glyoxylate + L-Glutamate (R00372, EC 2.6.1.44). Catalysed by alanine-glyoxylate transaminase / (R)-3-amino-2-methylpropionate-pyruvate transaminase: AGXT2 (125164813); alanine-glyoxylate transaminase / serine-glyoxylate transaminase / serine-pyruvate transaminase: AGXT (125158917).
  Alternative to step 5: Glyoxylate <=> Glycine. L-Alanine + Glyoxylate <=> Pyruvate + Glycine (R00369, EC 2.6.1.44). Catalysed by alanine-glyoxylate transaminase / (R)-3-amino-2-methylpropionate-pyruvate transaminase: AGXT2; alanine-glyoxylate transaminase / serine-glyoxylate transaminase / serine-pyruvate transaminase: AGXT.
Step 6: Glycine <=> L-Serine. Reaction R00945 (SHMT1, SHMT2), as in step 1 of module M00141.
Step 7: L-Serine + Glyoxylate <=> Hydroxypyruvate + Glycine (R00588, EC 2.6.1.45). Catalysed by alanine-glyoxylate transaminase / serine-glyoxylate transaminase / serine-pyruvate transaminase: AGXT.
Step 8: Hydroxypyruvate <=> D-Glycerate. D-Glycerate + NAD+ <=> Hydroxypyruvate + NADH + H+ (R01388, EC 1.1.1.81). Catalysed by glyoxylate/hydroxypyruvate reductase: GRHPR (125150822). Alternatively: D-Glycerate + NADP+ <=> Hydroxypyruvate + NADPH + H+ (R01392, EC 1.1.1.79, 1.1.1.81). Catalysed by glyoxylate/hydroxypyruvate reductase: GRHPR.
Step 9: D-Glycerate <=> 3-Phospho-D-glycerate. Reaction R01514. No gene is listed for this step.
Step 10: From the product of step 7: Glycine <=> Ammonia. Reaction R01221 (GLDC, DLD, AMT, GCSH), as in step 4 of module M00621.

[Tetrahydrofolate biosynthesis, GTP => THF (module M00126, partly present)]
Step 1: GTP <=> Formamidopyrimidine nucleoside triphosphate. Reaction R00428 (GCH1), as in step 1 of module M00842.
Step 2: Formamidopyrimidine nucleoside triphosphate <=> 2,5-Diaminopyrimidine nucleoside triphosphate. Reaction R05046 (GCH1), as in step 2 of module M00842.
Step 3: 2,5-Diaminopyrimidine nucleoside triphosphate <=> 2,5-Diamino-6-(5'-triphosphoryl-3',4'-trihydroxy-2'-oxopentyl)-amino-4-oxopyrimidine. Reaction R05048 (GCH1), as in step 3 of module M00842.
Step 4: 2,5-Diamino-6-(5'-triphosphoryl-3',4'-trihydroxy-2'-oxopentyl)-amino-4-oxopyrimidine <=> 7,8-Dihydroneopterin 3'-triphosphate. Reaction R04639 (GCH1), as in step 4 of module M00842.
Step 5: 7,8-Dihydroneopterin 3'-triphosphate <=> Dihydroneopterin phosphate. Reaction R04638. No gene is listed for this step.
Step 6: Dihydroneopterin phosphate <=> 7,8-Dihydroneopterin. Reaction R04621. No gene is listed for this step.
  Alternative to steps 5-6: 7,8-Dihydroneopterin 3'-triphosphate <=> 7,8-Dihydroneopterin. 7,8-Dihydroneopterin 3'-triphosphate + 3 H2O <=> 7,8-Dihydroneopterin + 3 Orthophosphate (R04620, EC 3.1.3.1). Catalysed by alkaline phosphatase: ALPI (125172653), ALPL (125173443).
Step 7: 7,8-Dihydroneopterin <=> 6-(Hydroxymethyl)-7,8-dihydropterin. Reaction R03504. No gene is listed for this step.
Step 8: 6-(Hydroxymethyl)-7,8-dihydropterin <=> 6-Hydroxymethyl-7,8-dihydropterin diphosphate. Reaction R03503. No gene is listed for this step.
Step 9: From the product of step 7: 6-(Hydroxymethyl)-7,8-dihydropterin <=> Dihydropteroate. Reaction R03066. No gene is listed for this step.
Step 10: From the product of step 8: 6-Hydroxymethyl-7,8-dihydropterin diphosphate <=> Dihydropteroate. Reaction R03067. No gene is listed for this step.
Step 11: Dihydropteroate <=> Dihydrofolate. ATP + Dihydropteroate + L-Glutamate <=> ADP + Orthophosphate + Dihydrofolate (R02237, EC 6.3.2.17). Catalysed by folylpolyglutamate synthase: FPGS (125149914).
Step 12: Dihydrofolate <=> Tetrahydrofolate. Tetrahydrofolate + NAD+ <=> Dihydrofolate + NADH + H+ (R00936, EC 1.5.1.3). Catalysed by dihydrofolate reductase: 125152816, DHFR (125165658). Alternatively: Tetrahydrofolate + NADP+ <=> Dihydrofolate + NADPH + H+ (R00939, EC 1.5.1.3). Catalysed by dihydrofolate reductase: 125152816, DHFR.

[GPI-anchor biosynthesis, core oligosaccharide (module M00065, partly present)]
Step 1: 1-Phosphatidyl-D-myo-inositol <=> (GlcNAc)1 (Ino-P)1. UDP-N-acetyl-D-glucosamine + 1-Phosphatidyl-D-myo-inositol <=> UDP + G00143 (R05916, EC 2.4.1.198). Catalysed by phosphatidylinositol N-acetylglucosaminyltransferase subunit A: PIGA (125157615); phosphatidylinositol N-acetylglucosaminyltransferase subunit H: PIGH (125167705); phosphatidylinositol N-acetylglucosaminyltransferase subunit C: PIGC (125155165); phosphatidylinositol N-acetylglucosaminyltransferase subunit Q: PIGQ (125154554); phosphatidylinositol N-acetylglucosaminyltransferase subunit P: PIGP (125175650); dolichol phosphate-mannose biosynthesis regulatory protein: DPM2 (125150939); phosphatidylinositol N-acetylglucosaminyltransferase subunit Y: PIGY (125164967).
Step 2: (GlcNAc)1 (Ino-P)1 <=> (GlcN)1 (Ino-P)1. G00143 + H2O <=> G00144 + Acetate (R05917, EC 3.5.1.89). Catalysed by N-acetylglucosaminylphosphatidylinositol deacetylase: PIGL (125151676).
Step 3: (GlcN)1 (Ino-P)1 <=> (GlcN)1 (Ino(acyl)-P)1. Reaction R05918. No gene is listed for this step.
Step 4: (GlcN)1 (Ino(acyl)-P)1 <=> (GlcN)1 (Ino(acyl)-P)1 (Man)1. Dolichyl phosphate D-mannose + G00145 <=> Dolichyl phosphate + G00146 (R05919, EC 2.4.1.-). Catalysed by GPI mannosyltransferase 1 subunit M: PIGM (125154934); GPI mannosyltransferase 1 subunit X: PIGX (125174480).
